anteiso-branched-chain fatty acid biosynthesis in an organism or community that the file does not name
Subsystem of Negativibacillus_faecipullorum_corn_gapFilled_adapted (ParkinsonLab/Chicken_microbiome), a genome-scale metabolic model of an organism or community that the file does not name. It holds 34 reactions and 4 genes.

1. 3-methyl-2-oxobutanoate:NAD+ oxidoreductase (CoA-mehtylpropanoylating) (rxn00899_c0), EC 1.2.1.25
   NAD + CoA + 3-Methyl-2-oxobutanoate → NADH + CO2 + Isobutyryl-CoA  (cytosol)
   Genes: k141_1287_2285_882
   KEGG R01210; MetaNetX MNXR102173

2. 4-methyl-2-oxopentanoate:NAD+ oxidoreductase (CoA-mehtylpropanoylating) (rxn01207_c0), EC 1.2.1.25
   NAD + CoA + 4MOP → NADH + CO2 + Isovaleryl-CoA  (cytosol)
   Genes: k141_1287_2285_882
   KEGG R01651; MetaNetX MNXR102172

3. (S)-3-methyl-2-oxopentanoate:NAD+ 2-oxidoreductase (CoA-methylbutanoylating) (rxn02269_c0), EC 1.2.1.25
   NAD + CoA + 3MOP → NADH + CO2 + 2-Methylbutyryl-CoA  (cytosol)
   Genes: k141_1287_2285_882
   MetaNetX MNXR102174

4. Butyryl-[acyl-carrier protein]:malonyl-CoA C-acyltransferase(decarboxylating, oxoacyl- and enoyl-reducing) (rxn05322_c0), EC 2.3.1.86
   H+ + NADH + But-2-enoyl-[acyl-carrier protein] → NAD + Butyryl-ACP  (cytosol)
   Genes: k141_247_1691_747 or k141_720_459_1205
   KEGG R04429; MetaNetX MNXR108883

5. butyryl-[acyl-carrier protein]:malonyl-[acyl-carrier-protein] C-acyltransferase (decarboxylating) (rxn05346_c0), EC 2.3.1.179, 2.3.1.41
   H+ + Butyryl-ACP + Malonyl-acyl-carrierprotein- → CO2 + 3-Oxohexanoyl-[acp] + ACP  (cytosol)
   Genes: k141_247_1691_747 or k141_720_459_1205 or k141_720_1245_2480
   KEGG R04952; MetaNetX MNXR109245

6. Dodecanoyl-[acyl-carrier protein]:malonyl-CoA C-acyltransferase(decarboxylating, oxoacyl- and enoyl-reducing) (rxn05324_c0), EC 2.3.1.86
   H+ + NADH + (2E)-Dodecenoyl-[acp] → NAD + Dodecanoyl-ACP  (cytosol)
   Genes: k141_247_1691_747 or k141_720_459_1205
   KEGG R04724; MetaNetX MNXR109080

7. dodecanoyl-[acyl-carrier-protein]:malonyl-[acyl-carrier-protein] C-acyltransferase (decarboxylating) (rxn05345_c0), EC 2.3.1.179, 2.3.1.41
   H+ + Dodecanoyl-ACP + Malonyl-acyl-carrierprotein- → CO2 + 3-oxotetradecanoyl-acp + ACP  (cytosol)
   Genes: k141_247_1691_747 or k141_720_459_1205 or k141_720_1245_2480
   KEGG R04726; MetaNetX MNXR109082

8. Dodecanoyl-[acyl-carrier-protein] hydrolase (rxn06556_c0), EC 3.1.2.21
   H2O + Dodecanoyl-ACP → H+ + ACP + ddca  (cytosol)
   KEGG R04014; MetaNetX MNXR108591

9. (3R)-3-Hydroxybutanoyl-[acyl-carrier-protein] hydro-lyase (rxn05330_c0), EC 2.3.1.86
   D-3-Hydroxyhexanoyl-[acp] ⇌ H2O + (2E)-Hexenoyl-[acp]  (cytosol)
   Genes: k141_247_1691_747 or k141_720_459_1205
   KEGG R04954; MetaNetX MNXR94887

10. Hexanoyl-[acyl-carrier protein]:malonyl-CoA C-acyltransferase(decarboxylating, oxoacyl- and enoyl-reducing) (rxn05326_c0), EC 2.3.1.86
   H+ + NADH + (2E)-Hexenoyl-[acp] → NAD + Hexanoyl-ACP  (cytosol)
   Genes: k141_247_1691_747 or k141_720_459_1205
   KEGG R04955; MetaNetX MNXR109246

11. hexanoyl-[acyl-carrier protein]:malonyl-[acyl-carrier-protein] C-acyltransferase (decarboxylating) (rxn05350_c0), EC 2.3.1.179, 2.3.1.41
   H+ + Hexanoyl-ACP + Malonyl-acyl-carrierprotein- → CO2 + 3-oxooctanoyl-acp + ACP  (cytosol)
   Genes: k141_247_1691_747 or k141_720_459_1205 or k141_720_1245_2480
   KEGG R04957; MetaNetX MNXR109248

12. Hexanoyl-[acyl-carrier protein]:oxoacyl- and enoyl-reducing and thioester-hydrolysing) (rxn05357_c0), EC 2.3.1.86, 2.3.1.85
   H+ + NADPH + (2E)-Hexenoyl-[acp] → NADP + Hexanoyl-ACP  (cytosol)
   Genes: k141_720_459_1205
   KEGG R04956; MetaNetX MNXR109247

13. (3R)-3-Hydroxypalmitoyl-[acyl-carrier-protein] hydro-lyase (rxn05332_c0), EC 2.3.1.86
   R-3-hydroxypalmitoyl-acyl-carrierprotein- ⇌ H2O + (2E)-Hexadecenoyl-[acp]  (cytosol)
   Genes: k141_247_1691_747 or k141_720_459_1205
   KEGG R04544; MetaNetX MNXR94881

14. Hexadecanoyl-[acyl-carrier protein]:malonyl-CoA C-acyltransferase(decarboxylating, oxoacyl- and enoyl-reducing) (rxn05328_c0), EC 2.3.1.86
   H+ + NADH + (2E)-Hexadecenoyl-[acp] → NAD + hexadecanoyl-acp  (cytosol)
   Genes: k141_247_1691_747 or k141_720_459_1205
   KEGG R04969; MetaNetX MNXR109258

15. Hexadecanoyl-[acyl-carrier protein:malonyl-CoA C-acyltransferase(decarboxylating, oxoacyl- and enoyl-reducing and thioester-hydrolysing) (rxn05354_c0), EC 2.3.1.86, 2.3.1.85
   H+ + NADPH + (2E)-Hexadecenoyl-[acp] → NADP + hexadecanoyl-acp  (cytosol)
   Genes: k141_720_459_1205
   KEGG R04970; MetaNetX MNXR109259

16. (3R)-3-Hydroxybutanoyl-[acyl-carrier-protein] hydro-lyase (rxn05333_c0), EC 2.3.1.86
   (R)-3-Hydroxydecanoyl-[acyl-carrier protein] ⇌ H2O + (2E)-Decenoyl-[acp]  (cytosol)
   Genes: k141_247_1691_747 or k141_720_459_1205
   KEGG R04535; MetaNetX MNXR94876

17. Decanoyl-[acyl-carrier protein]:malonyl-CoA C-acyltransferase(decarboxylating, oxoacyl- and enoyl-reducing) (rxn05327_c0), EC 2.3.1.86
   H+ + NADH + (2E)-Decenoyl-[acp] → NAD + Decanoyl-ACP  (cytosol)
   Genes: k141_247_1691_747 or k141_720_459_1205
   KEGG R04961; MetaNetX MNXR109252

18. Decanoyl-[acyl-carrier protein]:malonyl-[acyl-carrier-protein] C-acyltransferase (decarboxylating) (rxn05348_c0), EC 2.3.1.179, 2.3.1.41
   H+ + Decanoyl-ACP + Malonyl-acyl-carrierprotein- → CO2 + 3-oxododecanoyl-acp + ACP  (cytosol)
   Genes: k141_247_1691_747 or k141_720_459_1205 or k141_720_1245_2480
   KEGG R04963; MetaNetX MNXR109254

19. fatty-acyl-ACP hydrolase (rxn08433_c0), EC 3.1.2.14
   H2O + Decanoyl-ACP → H+ + ACP + Decanoate  (cytosol)
   KEGG R08158; MetaNetX MNXR111735

20. Decanoyl-[acyl-carrier protein]:malonyl-CoA C-acyltransferase(decarboxylating, oxoacyl- and enoyl-reducing and thioester-hydrolysing) (rxn05356_c0), EC 2.3.1.86, 2.3.1.85
   H+ + NADPH + (2E)-Decenoyl-[acp] → NADP + Decanoyl-ACP  (cytosol)
   Genes: k141_720_459_1205
   KEGG R04962; MetaNetX MNXR109253

21. (3R)-3-Hydroxybutanoyl-[acyl-carrier-protein] hydro-lyase (rxn05334_c0), EC 2.3.1.86
   (R)-3-Hydroxyoctanoyl-[acyl-carrier protein] → H2O + (2E)-Octenoyl-[acp]  (cytosol)
   Genes: k141_247_1691_747 or k141_720_459_1205
   KEGG R04537; MetaNetX MNXR94888

22. Octanoyl-[acyl-carrier protein]:malonyl-CoA C-acyltransferase(decarboxylating, oxoacyl- and enoyl-reducing) (rxn05325_c0), EC 2.3.1.86
   H+ + NADH + (2E)-Octenoyl-[acp] → NAD + Octanoyl-ACP  (cytosol)
   Genes: k141_247_1691_747 or k141_720_459_1205
   KEGG R04958; MetaNetX MNXR109249

23. Octanoyl-[acyl-carrier protein]:malonyl-[acyl-carrier-protein] C-acyltransferase (decarboxylating) (rxn05343_c0), EC 2.3.1.179, 2.3.1.41
   H+ + Octanoyl-ACP + Malonyl-acyl-carrierprotein- → CO2 + 3-oxodecanoyl-acp + ACP  (cytosol)
   Genes: k141_247_1691_747 or k141_720_459_1205 or k141_720_1245_2480
   KEGG R04960; MetaNetX MNXR109251

24. fatty-acyl-ACP hydrolase (rxn08438_c0), EC 3.1.2.14
   H2O + Octanoyl-ACP → H+ + ACP + octanoate  (cytosol)
   KEGG R08157; MetaNetX MNXR111734

25. Octanoyl-[acyl-carrier protein]:malonyl-CoA C-acyltransferase(decarboxylating, oxoacyl- and enoyl-reducing and thioester-hydrolysing) (rxn05352_c0), EC 2.3.1.86, 2.3.1.85
   H+ + NADPH + (2E)-Octenoyl-[acp] → NADP + Octanoyl-ACP  (cytosol)
   Genes: k141_720_459_1205
   KEGG R04959; MetaNetX MNXR109250

26. (3R)-3-Hydroxypalmitoyl-[acyl-carrier-protein] hydro-lyase (rxn05335_c0), EC 2.3.1.86
   HMA ⇌ H2O + (2E)-Tetradecenoyl-[acp]  (cytosol)
   Genes: k141_247_1691_747 or k141_720_459_1205
   KEGG R04568; MetaNetX MNXR94879

27. Tetradecanoyl-[acyl-carrier protein]:malonyl-CoA C-acyltransferase(decarboxylating, oxoacyl- and enoyl-reducing) (rxn05323_c0), EC 2.3.1.86
   H+ + NADH + (2E)-Tetradecenoyl-[acp] → NAD + Myristoyl-ACP  (cytosol)
   Genes: k141_247_1691_747 or k141_720_459_1205
   KEGG R04966; MetaNetX MNXR109255

28. Tetradecanoyl-[acyl-carrier protein]:malonyl-[acyl-carrier-protein] C-acyltransferase (decarboxylating) (rxn05344_c0), EC 2.3.1.179, 2.3.1.41
   H+ + Myristoyl-ACP + Malonyl-acyl-carrierprotein- → CO2 + 3-oxohexadecanoyl-acp + ACP  (cytosol)
   Genes: k141_247_1691_747 or k141_720_459_1205 or k141_720_1245_2480
   KEGG R04968; MetaNetX MNXR109257

29. fatty-acyl-ACP hydrolase (rxn08434_c0), EC 3.1.2.14
   H2O + Myristoyl-ACP → H+ + ACP + Myristic acid  (cytosol)
   KEGG R08159; MetaNetX MNXR111736

30. Tetradecanoyl-[acyl-carrier protein]:malonyl-CoA C-acyltransferase(decarboxylating, oxoacyl- and enoyl-reducing and thioester-hydrolysing) (rxn05351_c0), EC 2.3.1.86, 2.3.1.85
   H+ + NADPH + (2E)-Tetradecenoyl-[acp] → NADP + Myristoyl-ACP  (cytosol)
   Genes: k141_720_459_1205
   KEGG R04967; MetaNetX MNXR109256

31. Acyl-[acyl-carrier-protein]:malonyl-[acyl-carrier-protein] C-acyltransferase (decarboxylating) (rxn05347_c0), EC 2.3.1.179, 2.3.1.41
   H+ + Malonyl-acyl-carrierprotein- + Acetyl-ACP → CO2 + Acetoacetyl-ACP + ACP  (cytosol)
   Genes: k141_247_1691_747 or k141_720_459_1205 or k141_720_1245_2480
   KEGG R04355; MetaNetX MNXR100912

32. Dodecanoyl-[acyl-carrier protein]: malonyl-CoA C-acyltransferase(decarboxylating, oxoacyl- and enoyl-reducing and thioester-hydrolysing) (rxn05355_c0), EC 2.3.1.86, 2.3.1.85
   H+ + NADPH + (2E)-Dodecenoyl-[acp] → NADP + Dodecanoyl-ACP  (cytosol)
   Genes: k141_720_459_1205
   KEGG R04725; MetaNetX MNXR109081

33. fatty-acyl-ACP hydrolase (rxn09456_c0), EC 3.1.2.14
   H2O + Octadecanoyl-ACP → H+ + ACP + ocdca  (cytosol)

34. RXN-9548 (rxn34724_c0), EC 3.1.2.14
   H2O + Stearoyl-[acyl-carrier protein] → H+ + ACP + ocdca  (cytosol)

Genes: k141_1287_2285_882, k141_247_1691_747, k141_720_459_1205, k141_720_1245_2480